One subsystem of Gut microbiome atlas model msp_0457, a genome-scale metabolic model of Faecalibacterium prausnitzii 9 (metagenomic species pangenome msp_0457): 25 reactions.
The model file names no subsystems; reactions are grouped by the subsystem or pathway that their identifiers have in BiGG, VMH, KEGG or MetaCyc, so a group may be only a fragment of its pathway.

- Acetyl-CoA + L-Serine => CoA + O-Acetyl-L-serine in the cytosol. serine O-acetyltransferase (EC 2.3.1.30), no gene assigned.
- H2S + O-Acetyl-L-serine => Acetate + H+ + L-Cysteine in the cytosol. O3-Acetyl-L-serine acetate-lyase (adding hydrogen sulfide) (EC 2.5.1.47, 2.5.1.65, 4.2.99.8), no gene assigned.
- L-Cysteine + O-Acetyl-L-homoserine <=> Acetate + Cystathionine in the cytosol. O-Acetyl-L-homoserine succinate-lyase (adding cysteine) (EC 2.5.1.49, 4.2.99.9), no gene assigned.
- H2O + L-Cysteine => NH3 + Pyruvate + H2S in the cytosol. L-Cysteine L-homocysteine-lyase (deaminating) (EC 4.1.99.1, 4.4.1.1, 4.4.1.8), no gene assigned.
- H2O + L-Cystine <=> NH3 + Pyruvate + Thiocysteine in the cytosol. L-Cystine Lysteine-lyase (deaminating) (EC 4.4.1.1, 4.4.1.8), no gene assigned.
- H2S + O-Acetyl-L-homoserine => Acetate + H+ + Homocysteine in the cytosol. O-Acetyl-L-homoserine acetate-lyase (adding methanethiol) (EC 2.5.1.49, 4.2.99.8, 4.2.99.10), no gene assigned.
- Adenosine + Homocysteine => H2O + S-Adenosyl-homocysteine in the cytosol. S-Adenosyl-L-homocysteine hydrolase (EC 3.3.1.1), no gene assigned.
- H2O + S-Adenosyl-homocysteine <=> Adenine + S-Ribosylhomocysteine in the cytosol. S-Adenosyl-L-homocysteine homocysteinylribohydrolase (EC 3.2.2.9), no gene assigned.
- H2O + 5-Methylthioadenosine <=> Adenine + 5-Methylthio-D-ribose in the cytosol. Methylthioadenosine methylthioribohydrolase (EC 3.2.2.16, 3.2.2.9), no gene assigned.
- S-Adenosyl-L-methionine + Homocysteine => S-Adenosyl-homocysteine + L-Methionine + H+ in the cytosol. S-Adenosyl-L-methionine:L-homocysteine S-methyltransferase (EC 2.1.1.10), no gene assigned.
- H2O + ATP + L-Methionine <=> Phosphate + PPi + S-Adenosyl-L-methionine in the cytosol. ATP:L-methione S-adenosyltransferase (EC 2.5.1.6), no gene assigned.
- S-Adenosyl-L-methionine + DNA cytosine => S-Adenosyl-homocysteine + H+ + DNA 5-methylcytosine in the cytosol. S-Adenosyl-L-methionine:DNA (cytosine-5-)-methyltransferase (EC 2.1.1.37), no gene assigned.
- H2O + L-Methionine <=> NH3 + 2-Oxobutyrate + MTTL in the cytosol. L-Methionine methanethiol-lyase (deaminating) (EC 4.4.1.11), no gene assigned.
- 5-Methyltetrahydrofolate + Homocysteine => L-Methionine + Tetrahydrofolate in the cytosol. 5-Methyltetrahydrofolate:L-homocysteine S-methyltransferase (EC 2.1.1.13, 2.1.1.14), no gene assigned.
- 5-Methyltetrahydropteroyltri-L-glutamate + Homocysteine => L-Methionine + Tetrahydropteroyltri-L-glutamate in the cytosol. 5-Methyltetrahydropteroyltri-L-glutamate:L-homocysteine (EC 2.1.1.14), no gene assigned.
- 2-Oxoglutarate + L-Cysteine <=> L-Glutamate + Mercaptopyruvate in the cytosol. L-Cysteine:2-oxoglutarate aminotransferase (EC 2.6.1.3, 2.6.1.1), no gene assigned.
- 2-Oxoglutarate + L-Cysteate <=> L-Glutamate + 3-Sulfopyruvate in the cytosol. L-Cysteate:2-oxoglutarate aminotransferase (EC 2.6.1.1), no gene assigned.
- L-Glutamate + 3-Sulfinopyruvate => 2-Oxoglutarate + 3-Sulfinoalanine in the cytosol. 3-Sulfino-L-alanine:2-oxoglutarate aminotransferase (EC 2.6.1.1), no gene assigned.
- L-Serine <=> H2O + Dehydroalanine in the cytosol. L-Serine hydro-lyase (deaminating) (EC 4.3.1.17), no gene assigned.
- Acetyl-CoA + L-Homoserine => CoA + O-Acetyl-L-homoserine in the cytosol. Acetyl-CoA:L-homoserine O-acetyltransferase (EC 2.3.1.31), no gene assigned.
- H2S2O3 + O-Acetyl-L-homoserine + trdrd => Acetate + Sulfite + Homocysteine + trdox in the cytosol. O-Acetyl-L-homoserine acetate-lyase (adding methanethiol) (EC 2.5.1.49), no gene assigned.
- Succinyl-CoA + L-Homoserine => CoA + O-Succinyl-L-homoserine in the cytosol. Succinyl-CoA:L-homoserine O-succinyltransferase (EC 2.3.1.46), no gene assigned.
- Putrescine + S-Adenosylmethioninamine => H+ + 5-Methylthioadenosine + Spermidine in the cytosol. S-Adenosylmethioninamine:putrescine 3-aminopropyltransferase (EC 2.5.1.16), no gene assigned.
- Spermidine + S-Adenosylmethioninamine => H+ + 5-Methylthioadenosine + Spermine in the cytosol. S-Adenosylmethioninamine:putrescine 3-aminopropyltransferase (EC 2.5.1.16, 2.5.1.22), no gene assigned.
- L-Methionine S-oxide + trdrd => H2O + L-Methionine + trdox in the cytosol. L-methionine:oxidized-thioredoxin S-oxidoreductase (EC 1.8.4.13, 1.8.4.14), no gene assigned.

Subsystem: Cysteine and methionine metabolism